KBase model GCF_000325705.1: Transport
Organism: Echinicola vietnamensis DSM 17526
60 reactions and 46 genes.
The model file names no subsystems; reactions are grouped by the subsystem or pathway that their identifiers have in BiGG, VMH, KEGG or MetaCyc, so a group may be only a fragment of its pathway.

1. ADNt2r
   H+ [extracellular space] + Adenosine [extracellular space] ⇌ H+ [cytosol] + Adenosine [cytosol]
   Genes: ECHVI_RS14425

2. Transport of dicarboxylates, extracellular, EC 2.A.56.-.-
   H+ [extracellular space] + Fumarate [extracellular space] ⇌ H+ [cytosol] + Fumarate [cytosol]
   Genes: ECHVI_RS17655

3. Transport of succinate, extracellular, EC 2.A.56.-.-
   Succinate [extracellular space] + H+ [extracellular space] ⇌ Succinate [cytosol] + H+ [cytosol]
   Genes: ECHVI_RS17655

4. Lead (Pb+2) ABC transporter
   H2O [cytosol] + ATP [cytosol] + Pb [cytosol] → ADP [cytosol] + Phosphate [cytosol] + H+ [cytosol] + Pb [extracellular space]
   Genes: ECHVI_RS20005 and ECHVI_RS07390 and ECHVI_RS15450 and ECHVI_RS20085 and ECHVI_RS21785 and ECHVI_RS20075 and ECHVI_RS11895 and ECHVI_RS21765

5. oligopeptide-transporting ATPase, EC 3.6.3.23, 3.A.1.5.-
   H2O [cytosol] + ATP [cytosol] + L-alanylglycine [extracellular space] → ADP [cytosol] + Phosphate [cytosol] + H+ [cytosol] + L-alanylglycine [cytosol]
   Genes: ECHVI_RS16205

6. deoxyuridine transport in via proton symport
   H+ [extracellular space] + Deoxyuridine [extracellular space] ⇌ H+ [cytosol] + Deoxyuridine [cytosol]
   Genes: ECHVI_RS14425

7. Dipeptide transport via ABC system (ala-thr), EC 3.A.1.5.-
   H2O [cytosol] + ATP [cytosol] + ala-L-Thr-L [extracellular space] → ADP [cytosol] + Phosphate [cytosol] + H+ [cytosol] + ala-L-Thr-L [cytosol]
   Genes: ECHVI_RS16205

8. Dipeptide transport via ABC system (ala-glu), EC 3.A.1.5.-
   H2O [cytosol] + ATP [cytosol] + ala-L-glu-L [extracellular space] → ADP [cytosol] + Phosphate [cytosol] + H+ [cytosol] + ala-L-glu-L [cytosol]
   Genes: ECHVI_RS16205

9. INSt2r
   H+ [extracellular space] + Inosine [extracellular space] ⇌ H+ [cytosol] + Inosine [cytosol]
   Genes: ECHVI_RS14425

10. Transport of cytidine, extracellular
   H+ [extracellular space] + Cytidine [extracellular space] ⇌ H+ [cytosol] + Cytidine [cytosol]
   Genes: ECHVI_RS14425

11. Transport of thymidine, extracellular
   H+ [extracellular space] + Thymidine [extracellular space] ⇌ H+ [cytosol] + Thymidine [cytosol]
   Genes: ECHVI_RS14425

12. chromate transport out via proton antiport, EC 2.A.51.-.-
   H+ [extracellular space] + chromate [cytosol] ⇌ H+ [cytosol] + chromate [extracellular space]
   Genes: ECHVI_RS07130

13. oligopeptide-transporting ATPase, EC 3.6.3.23, 3.A.1.5.-
   H2O [cytosol] + ATP [cytosol] + Cys-Gly [extracellular space] → ADP [cytosol] + Phosphate [cytosol] + H+ [cytosol] + Cys-Gly [cytosol]
   Genes: ECHVI_RS16205

14. Ammonia transport via diffusion
   NH3 [extracellular space] ⇌ NH3 [cytosol]
   Genes: ECHVI_RS07120 and ECHVI_RS17200 and ECHVI_RS02800

15. oligopeptide-transporting ATPase, EC 3.6.3.23, 3.A.1.5.-
   H2O [cytosol] + ATP [cytosol] + Gly-Met [extracellular space] → ADP [cytosol] + Phosphate [cytosol] + H+ [cytosol] + Gly-Met [cytosol]
   Genes: ECHVI_RS16205

16. cytochrome oxidase bo3 (ubiquinol-8: 2.5 protons)
   0.5 O2 [cytosol] + 2.5 H+ [cytosol] + Ubiquinol-8 [cytosol] → H2O [cytosol] + 2.5 H+ [extracellular space] + Ubiquinone-8 [cytosol]
   Genes: (ECHVI_RS11395 and ECHVI_RS11400) or ECHVI_RS13630

17. Transport of deoxyadenosine, extracellular
   H+ [extracellular space] + Deoxyadenosine [extracellular space] ⇌ H+ [cytosol] + Deoxyadenosine [cytosol]
   Genes: ECHVI_RS14425

18. oligopeptide-transporting ATPase, EC 3.6.3.23, 3.A.1.5.-
   H2O [cytosol] + ATP [cytosol] + ala-L-asp-L [extracellular space] → ADP [cytosol] + Phosphate [cytosol] + H+ [cytosol] + ala-L-asp-L [cytosol]
   Genes: ECHVI_RS16205

19. Transport of deoxycytidine, extracellular
   H+ [extracellular space] + Deoxycytidine [extracellular space] ⇌ H+ [cytosol] + Deoxycytidine [cytosol]
   Genes: ECHVI_RS14425

20. Gly-Phe ABC transporters, EC 3.A.1.5.-
   H2O [cytosol] + ATP [cytosol] + Gly-Phe [extracellular space] → ADP [cytosol] + Phosphate [cytosol] + H+ [cytosol] + Gly-Phe [cytosol]
   Genes: ECHVI_RS16205

21. L-alanine transport in via proton symport
   L-Alanine [extracellular space] + H+ [extracellular space] ⇌ L-Alanine [cytosol] + H+ [cytosol]
   Genes: ECHVI_RS19600

22. Alanine-Sodium symporter
   L-Alanine [extracellular space] + Na+ [extracellular space] ⇌ L-Alanine [cytosol] + Na+ [cytosol]
   Genes: ECHVI_RS15975

23. Gly-Cys ABC transporters, EC 3.A.1.5.-
   H2O [cytosol] + ATP [cytosol] + Gly-Cys [extracellular space] → ADP [cytosol] + Phosphate [cytosol] + H+ [cytosol] + Gly-Cys [cytosol]
   Genes: ECHVI_RS16205

24. deoxyguanosine transport in via proton symport
   H+ [extracellular space] + Deoxyguanosine [extracellular space] ⇌ H+ [cytosol] + Deoxyguanosine [cytosol]
   Genes: ECHVI_RS14425

25. oligopeptide-transporting ATPase, EC 3.6.3.23, 3.A.1.5.-
   H2O [cytosol] + ATP [cytosol] + Gly-Gln [extracellular space] → ADP [cytosol] + Phosphate [cytosol] + H+ [cytosol] + Gly-Gln [cytosol]
   Genes: ECHVI_RS16205

26. deoxyinosine transport in via proton symport
   H+ [extracellular space] + Deoxyinosine [extracellular space] ⇌ H+ [cytosol] + Deoxyinosine [cytosol]
   Genes: ECHVI_RS14425

27. ATP phosphohydrolase (vitamin B12-importing), EC 3.6.3.33
   H2O [cytosol] + ATP [cytosol] + Vitamin B12r [extracellular space] → ADP [cytosol] + Phosphate [cytosol] + H+ [cytosol] + Vitamin B12r [cytosol]
   Genes: ECHVI_RS15175 and ECHVI_RS22775 and ECHVI_RS22780

28. D-alanine transport via proton symport, EC 2.A.3.1.-
   H+ [extracellular space] + D-Alanine [extracellular space] ⇌ H+ [cytosol] + D-Alanine [cytosol]
   Genes: ECHVI_RS19600

29. glycine reversible transport via sodium symport
   Glycine [extracellular space] + Na+ [extracellular space] ⇌ Glycine [cytosol] + Na+ [cytosol]
   Genes: ECHVI_RS08570 and ECHVI_RS13265

30. monosaccharide-transporting ATPase, EC 3.6.3.17
   H2O [cytosol] + ATP [cytosol] + Thyminose [extracellular space] → ADP [cytosol] + Phosphate [cytosol] + H+ [cytosol] + Thyminose [cytosol]
   Genes: ECHVI_RS06240 and ECHVI_RS06250 and ECHVI_RS06235

31. ZN2t4
   Zn2+ [cytosol] + H+ [extracellular space] + K+ [extracellular space] ⇌ Zn2+ [extracellular space] + H+ [cytosol] + K+ [cytosol]
   Genes: ECHVI_RS14370 and ECHVI_RS21755

32. Gly-Try ABC transporters, EC 3.A.1.5.-
   H2O [cytosol] + ATP [cytosol] + Gly-Tyr [extracellular space] → ADP [cytosol] + Phosphate [cytosol] + H+ [cytosol] + Gly-Tyr [cytosol]
   Genes: ECHVI_RS16205

33. Proton sodium antiport
   H+ [cytosol] + Na+ [extracellular space] ⇌ H+ [extracellular space] + Na+ [cytosol]
   Genes: ECHVI_RS21730 or ECHVI_RS13740

34. cobalt transport in/out via permease (no H+)
   Co2+ [cytosol] ⇌ Co2+ [extracellular space]
   Genes: ECHVI_RS11520

35. chlorideion transport out via diffusion
   Cl- [cytosol] ⇌ Cl- [extracellular space]
   Genes: ECHVI_RS07920 and ECHVI_RS19505

36. oligopeptide-transporting ATPase, EC 3.6.3.23, 3.A.1.5.-
   H2O [cytosol] + ATP [cytosol] + Ala-Leu [extracellular space] → ADP [cytosol] + Phosphate [cytosol] + H+ [cytosol] + Ala-Leu [cytosol]
   Genes: ECHVI_RS16205

37. cadminum transport out via antiport
   H+ [extracellular space] + K+ [extracellular space] + Cd2+ [cytosol] ⇌ H+ [cytosol] + K+ [cytosol] + Cd2+ [extracellular space]
   Genes: ECHVI_RS14370 and ECHVI_RS21755

38. oligopeptide-transporting ATPase, EC 3.6.3.23
   H2O [cytosol] + ATP [cytosol] + gly-asp-L [extracellular space] → ADP [cytosol] + Phosphate [cytosol] + H+ [cytosol] + gly-asp-L [cytosol]
   Genes: ECHVI_RS16205

39. nitrate transport in via proton symport
   H+ [extracellular space] + Nitrate [extracellular space] ⇌ H+ [cytosol] + Nitrate [cytosol]
   Genes: ECHVI_RS09365

40. Dipeptide transport via ABC system (gly-pro-L), EC 3.A.1.5.-
   H2O [cytosol] + ATP [cytosol] + gly-pro-L [extracellular space] → ADP [cytosol] + Phosphate [cytosol] + H+ [cytosol] + gly-pro-L [cytosol]
   Genes: ECHVI_RS16205

41. sulfate transport in via proton symport, EC 2.A.53.-.-
   Sulfate [extracellular space] + H+ [extracellular space] ⇌ Sulfate [cytosol] + H+ [cytosol]
   Genes: ECHVI_RS17000 or ECHVI_RS14785

42. cytochrome-c oxidase (H+/e- = 2), EC 1.9.3.1
   0.5 O2 [cytosol] + 6 H+ [cytosol] + 2 Cytochrome c2+ [cytosol] ⇌ H2O [cytosol] + 4 H+ [extracellular space] + 2 Cytochrome c3+ [cytosol]
   Genes: ECHVI_RS10285

43. D-ribose transport out via ABC system, EC 3.A.1.2.-
   H2O [cytosol] + ATP [cytosol] + D-Ribose [cytosol] → ADP [cytosol] + Phosphate [cytosol] + H+ [cytosol] + D-Ribose [extracellular space]
   Genes: ECHVI_RS06240 and ECHVI_RS06250 and ECHVI_RS06235

44. Gly-Leu ABC transporters, EC 3.A.1.5.-
   H2O [cytosol] + ATP [cytosol] + Gly-Leu [extracellular space] → ADP [cytosol] + Phosphate [cytosol] + H+ [cytosol] + Gly-Leu [cytosol]
   Genes: ECHVI_RS16205

45. ABC-type manganese permease complex, EC 3.6.3.35, 3.A.1.15.-, 7.2.2.c
   H2O [cytosol] + ATP [cytosol] + Mn2+ [extracellular space] → ADP [cytosol] + Phosphate [cytosol] + Mn2+ [cytosol] + H+ [cytosol]
   Genes: ECHVI_RS17250 and ECHVI_RS17245 and ECHVI_RS17260 and ECHVI_RS17255

46. O2 transport via diffusion
   O2 [extracellular space] ⇌ O2 [cytosol]

47. Vitamin ABC transport
   H2O [cytosol] + ATP [cytosol] + Vitamin B12 [extracellular space] → ADP [cytosol] + Phosphate [cytosol] + H+ [cytosol] + Vitamin B12 [cytosol]
   Genes: ECHVI_RS15175 and ECHVI_RS22775 and ECHVI_RS22780

48. choline transport via proton symport
   H+ [extracellular space] + Choline [extracellular space] ⇌ H+ [cytosol] + Choline [cytosol]
   Genes: ECHVI_RS03845

49. Dipeptide transport via ABC system (gly-glu)
   H2O [cytosol] + ATP [cytosol] + gly-glu-L [extracellular space] → ADP [cytosol] + Phosphate [cytosol] + H+ [cytosol] + gly-glu-L [cytosol]
   Genes: ECHVI_RS16205

50. oligopeptide-transporting ATPase, EC 3.6.3.23, 3.A.1.5.-
   H2O [cytosol] + ATP [cytosol] + Ala-Gln [extracellular space] → ADP [cytosol] + Phosphate [cytosol] + H+ [cytosol] + Ala-Gln [cytosol]
   Genes: ECHVI_RS16205

51. Dipeptide transport via ABC system (met-ala), EC 3.A.1.5.-
   H2O [cytosol] + ATP [cytosol] + met-L-ala-L [extracellular space] → ADP [cytosol] + Phosphate [cytosol] + H+ [cytosol] + met-L-ala-L [cytosol]
   Genes: ECHVI_RS16205

52. Dipeptide transport via ABC system (gly-asn), EC 3.A.1.5.-
   H2O [cytosol] + ATP [cytosol] + gly-asn-L [extracellular space] → ADP [cytosol] + Phosphate [cytosol] + H+ [cytosol] + gly-asn-L [cytosol]
   Genes: ECHVI_RS16205

53. oligopeptide-transporting ATPase, EC 3.6.3.23, 3.A.1.5.-
   H2O [cytosol] + ATP [cytosol] + Ala-His [extracellular space] → ADP [cytosol] + Phosphate [cytosol] + H+ [cytosol] + Ala-His [cytosol]
   Genes: ECHVI_RS16205

54. CO2 transporter via diffusion
   CO2 [extracellular space] ⇌ CO2 [cytosol]

55. Glycoaldehydye reversible transport
   Glycolaldehyde [cytosol] → Glycolaldehyde [extracellular space]

56. transport of 4-hydroxybenzyl alcohol [extraorganism-cytosol](passive)
   4-Hydroxy-benzylalcohol [cytosol] → 4-Hydroxy-benzylalcohol [extracellular space]

57. Copper transport via ABC system
   H2O [cytosol] + ATP [cytosol] + Cu2+ [extracellular space] → ADP [cytosol] + Phosphate [cytosol] + Cu2+ [cytosol] + H+ [cytosol]
   Genes: ECHVI_RS20005 and ECHVI_RS14070 and ECHVI_RS07390 and ECHVI_RS15450 and ECHVI_RS21835 and ECHVI_RS20085 and ECHVI_RS21785 and ECHVI_RS20075 and ECHVI_RS11895 and ECHVI_RS21765

58. Copper-transporting ATPase, EC 3.6.3.-, 3.6.3.4, 3.A.3.-.-
   H2O [cytosol] + ATP [cytosol] + Cu2+ [cytosol] → ADP [cytosol] + Phosphate [cytosol] + Cu2+ [extracellular space] + H+ [cytosol]
   Genes: ECHVI_RS20005 and ECHVI_RS14070 and ECHVI_RS07390 and ECHVI_RS15450 and ECHVI_RS21835 and ECHVI_RS20075 and ECHVI_RS21785 and ECHVI_RS20085 and ECHVI_RS11895 and ECHVI_RS21765

59. Mg2+-importing ATPase, EC 3.6.3.2, 7.2.2.m
   H2O [cytosol] + ATP [cytosol] + Mg [extracellular space] → ADP [cytosol] + Phosphate [cytosol] + H+ [cytosol] + Mg [cytosol]

60. magnesium transport in/out via permease (no H+), EC 1.A.35.-.-
   Mg [cytosol] ⇌ Mg [extracellular space]
   Genes: ECHVI_RS11520

Genes: ECHVI_RS14425, ECHVI_RS17655, ECHVI_RS20005, ECHVI_RS07390, ECHVI_RS15450, ECHVI_RS20085, ECHVI_RS21785, ECHVI_RS20075, ECHVI_RS11895, ECHVI_RS21765, ECHVI_RS16205, ECHVI_RS14070, ECHVI_RS21835, ECHVI_RS07130, ECHVI_RS07120, ECHVI_RS17200, ECHVI_RS02800, ECHVI_RS11395, ECHVI_RS11400, ECHVI_RS13630, ECHVI_RS19600, ECHVI_RS15175, ECHVI_RS22775, ECHVI_RS22780, ECHVI_RS08570, ECHVI_RS13265, ECHVI_RS06240, ECHVI_RS06250, ECHVI_RS06235, ECHVI_RS15975, ECHVI_RS14370, ECHVI_RS21755, ECHVI_RS21730, ECHVI_RS13740, ECHVI_RS11520, ECHVI_RS07920, ECHVI_RS19505, ECHVI_RS09365, ECHVI_RS17000, ECHVI_RS14785, ECHVI_RS10285, ECHVI_RS17250, ECHVI_RS17245, ECHVI_RS17260, ECHVI_RS17255, ECHVI_RS03845